# Biosynthesis of amino acids - Mirounga angustirostris (Northern elephant seal)
KEGG pathway mano01230
Organism: Mirounga angustirostris (Northern elephant seal) (Eukaryotes > Animals > Mammals > Carnivora)
The steps and any description are KEGG's general ones. This genome's genes are matched to them by orthology.
Only part of this genome's gene assignments is listed here.
Class: Pathway map

[Urea cycle (module M00029, complete in this genome)]
1) Ammonia => Carbamoyl phosphate. 2 ATP + Ammonia + CO2 + H2O <=> 2 ADP + Orthophosphate + Carbamoyl phosphate (R00149, EC 6.3.4.16). Catalysed by carbamoyl-phosphate synthase (ammonia): CPS1 (123838898).
2) Carbamoyl phosphate + L-Ornithine => L-Citrulline. Carbamoyl phosphate + L-Ornithine <=> Orthophosphate + L-Citrulline (R01398, EC 2.1.3.3). Catalysed by ornithine carbamoyltransferase: OTC (123854225).
3) L-Citrulline + L-Aspartate => N-(L-Arginino)succinate. ATP + L-Citrulline + L-Aspartate <=> AMP + Diphosphate + N-(L-Arginino)succinate (R01954, EC 6.3.4.5). Catalysed by argininosuccinate synthase: ASS1 (123850084).
4) N-(L-Arginino)succinate => L-Arginine + Fumarate. N-(L-Arginino)succinate <=> Fumarate + L-Arginine (R01086, EC 4.3.2.1). Catalysed by argininosuccinate lyase: ASL (123841169).
5) L-Arginine => L-Ornithine + Urea. L-Arginine + H2O <=> L-Ornithine + Urea (R00551, EC 3.5.3.1). Catalysed by arginase: ARG1 (123836612), ARG2 (123861711).

[Citrate cycle, first carbon oxidation, oxaloacetate => 2-oxoglutarate (module M00010, complete in this genome)]
1) Oxaloacetate + Acetyl-CoA => Citrate. Citrate + CoA <=> Acetyl-CoA + H2O + Oxaloacetate (R00351, EC 2.3.3.1). Catalysed by citrate synthase: CS (123843631).
2) Citrate => Isocitrate. Citrate <=> cis-Aconitate + H2O (R01325, EC 4.2.1.3). Catalysed by aconitate hydratase: ACO2 (123843205), ACO1 (123850285). Then: Isocitrate <=> cis-Aconitate + H2O (R01900, EC 4.2.1.3). Catalysed by aconitate hydratase: ACO2, ACO1. Alternatively: Citrate <=> Isocitrate (R01324, EC 4.2.1.3). Catalysed by aconitate hydratase: ACO2, ACO1.
3) Isocitrate => 2-Oxoglutarate. Isocitrate + NADP+ <=> Oxalosuccinate + NADPH + H+ (R01899, EC 1.1.1.42). Catalysed by isocitrate dehydrogenase: IDH1 (123838905), IDH2 (123841990). Then: Oxalosuccinate <=> 2-Oxoglutarate + CO2 (R00268, EC 1.1.1.42). Catalysed by isocitrate dehydrogenase: IDH1, IDH2. Alternatively: Isocitrate + NADP+ <=> 2-Oxoglutarate + CO2 + NADPH + H+ (R00267, EC 1.1.1.42). Catalysed by isocitrate dehydrogenase: IDH1, IDH2. Alternatively: Isocitrate + NAD+ <=> 2-Oxoglutarate + CO2 + NADH + H+ (R00709, EC 1.1.1.41). Catalysed by isocitrate dehydrogenase (NAD+): IDH3G (123850792), IDH3B (123851629), IDH3A (123860812).

[Pentose phosphate pathway, non-oxidative phase, fructose-6P => ribose-5P (module M00007, complete in this genome)]
1) D-Fructose 6-phosphate + D-Glyceraldehyde 3-phosphate <=> D-Erythrose 4-phosphate + D-Xylulose 5-phosphate (R01067, EC 2.2.1.1). Catalysed by transketolase: TKT (123833712), TKTL1 (123843103), TKTL2 (123847489).
2) D-Erythrose 4-phosphate + D-Fructose 6-phosphate <=> Sedoheptulose 7-phosphate + D-Glyceraldehyde 3-phosphate. Sedoheptulose 7-phosphate + D-Glyceraldehyde 3-phosphate <=> D-Erythrose 4-phosphate + D-Fructose 6-phosphate (R08575, EC 2.2.1.2). Catalysed by transaldolase: TALDO1 (123856817).
3) Sedoheptulose 7-phosphate + D-Glyceraldehyde 3-phosphate <=> D-Ribose 5-phosphate + D-Xylulose 5-phosphate (R01641, EC 2.2.1.1). Catalysed by transketolase: TKT, TKTL1, TKTL2.
4) D-Xylulose 5-phosphate <=> D-Ribulose 5-phosphate. Reaction R01529.
5) D-Ribulose 5-phosphate <=> D-Ribose 5-phosphate. D-Ribose 5-phosphate <=> D-Ribulose 5-phosphate (R01056, EC 5.3.1.6). Catalysed by ribose 5-phosphate isomerase A: RPIA (123851075).

[Proline biosynthesis, glutamate => proline (module M00015, complete in this genome)]
1) L-Glutamate => L-Glutamyl 5-phosphate. ATP + L-Glutamate <=> ADP + L-Glutamyl 5-phosphate (R00239, EC 2.7.2.11). Catalysed by delta-1-pyrroline-5-carboxylate synthetase: ALDH18A1 (123846704).
2) L-Glutamyl 5-phosphate => L-Glutamate 5-semialdehyde. L-Glutamate 5-semialdehyde + Orthophosphate + NADP+ <=> L-Glutamyl 5-phosphate + NADPH + H+ (R03313, EC 1.2.1.41). Catalysed by delta-1-pyrroline-5-carboxylate synthetase: ALDH18A1.
3) L-Glutamate 5-semialdehyde => (S)-1-Pyrroline-5-carboxylate. L-Glutamate 5-semialdehyde <=> (S)-1-Pyrroline-5-carboxylate + H2O (R03314). Non-enzymatic.
4) (S)-1-Pyrroline-5-carboxylate => L-Proline. L-Proline + NADP+ <=> (S)-1-Pyrroline-5-carboxylate + NADPH + H+ (R01251, EC 1.5.1.2). Catalysed by pyrroline-5-carboxylate reductase: PYCR2 (123846330), 123853654, PYCR3 (123858661).

[Glycolysis, core module involving three-carbon compounds (module M00002, partly present)]
1) Glycerone phosphate <=> D-Glyceraldehyde 3-phosphate. D-Glyceraldehyde 3-phosphate <=> Glycerone phosphate (R01015, EC 5.3.1.1). Catalysed by triosephosphate isomerase (TIM): TPI1 (123844015).
2) D-Glyceraldehyde 3-phosphate <=> 3-Phospho-D-glyceroyl phosphate. Reaction R01061 or R01063.
3) 3-Phospho-D-glyceroyl phosphate <=> 3-Phospho-D-glycerate. ATP + 3-Phospho-D-glycerate <=> ADP + 3-Phospho-D-glyceroyl phosphate (R01512, EC 2.7.2.3). Catalysed by phosphoglycerate kinase: PGK2 (123836973), PGK1 (123847953).
4) 3-Phospho-D-glycerate <=> 2-Phospho-D-glycerate. 2-Phospho-D-glycerate <=> 3-Phospho-D-glycerate (R01518, EC 5.4.2.11). Catalysed by 2,3-bisphosphoglycerate-dependent phosphoglycerate mutase: PGAM2 (123835779), PGAM1 (123846722).
5) 2-Phospho-D-glycerate <=> Phosphoenolpyruvate. 2-Phospho-D-glycerate <=> Phosphoenolpyruvate + H2O (R00658, EC 4.2.1.11). Catalysed by enolase 4: ENO4 (123847121).
6) Phosphoenolpyruvate => Pyruvate. ATP + Pyruvate <=> ADP + Phosphoenolpyruvate (R00200, EC 2.7.1.40). Catalysed by pyruvate kinase: 123863301; pyruvate kinase isozymes R/L: PKLR (123845261).

[Serine biosynthesis, glycerate-3P => serine (module M00020, partly present)]
1) 3-Phospho-D-glycerate <=> 3-Phosphonooxypyruvate. Reaction R01513.
2) 3-Phosphonooxypyruvate <=> O-Phospho-L-serine. O-Phospho-L-serine + 2-Oxoglutarate <=> 3-Phosphonooxypyruvate + L-Glutamate (R04173, EC 2.6.1.52). Catalysed by phosphoserine aminotransferase: PSAT1 (123849587).
3) O-Phospho-L-serine => L-Serine. O-Phospho-L-serine + H2O <=> L-Serine + Orthophosphate (R00582, EC 3.1.3.3). Catalysed by phosphoserine phosphatase: PSPH (123844689).

[Further reactions]
3-Methyl-2-oxobutanoic acid <=> L-Valine. L-Valine + 2-Oxoglutarate <=> 3-Methyl-2-oxobutanoic acid + L-Glutamate (R01214, EC 2.6.1.42). Catalysed by branched-chain amino acid aminotransferase: BCAT1 (123843900), BCAT2 (123855836).
(S)-3-Methyl-2-oxopentanoic acid <=> L-Isoleucine. L-Isoleucine + 2-Oxoglutarate <=> (S)-3-Methyl-2-oxopentanoic acid + L-Glutamate (R02199, EC 2.6.1.42). Catalysed by branched-chain amino acid aminotransferase: BCAT1, BCAT2.
L-Glutamate => N-Acetyl-L-glutamate. Acetyl-CoA + L-Glutamate <=> CoA + N-Acetyl-L-glutamate (R00259, EC 2.3.1.1). Catalysed by N-acetylglutamate synthase: NAGS (123853940).
L-Threonine => 2-Oxobutanoate. L-Threonine <=> 2-Oxobutanoate + Ammonia (R00996, EC 4.3.1.19). Catalysed by L-serine/L-threonine ammonia-lyase: SDSL (123853044), SDS (123853045).
L-Methionine => S-Adenosyl-L-methionine. Orthophosphate + Diphosphate + S-Adenosyl-L-methionine <=> ATP + L-Methionine + H2O (R00177, EC 2.5.1.6). Catalysed by S-adenosylmethionine synthetase: MAT1A (123846596), MAT2A (123851113), MAT2B (123862069).
N-Acetylornithine => L-Ornithine. N-Acetylornithine + H2O <=> Acetate + L-Ornithine (R00669, EC 3.5.1.14). Catalysed by aminoacylase: ABHD14A (123833743).
D-Fructose 6-phosphate <=> D-Fructose 1,6-bisphosphate. ATP + D-Fructose 6-phosphate <=> ADP + D-Fructose 1,6-bisphosphate (R00756, EC 2.7.1.11). Catalysed by 6-phosphofructokinase 1: PFKM (123843800), PFKP (123844268), PFKL (123863142).
D-Fructose 1,6-bisphosphate <=> D-Glyceraldehyde 3-phosphate. D-Fructose 1,6-bisphosphate <=> Glycerone phosphate + D-Glyceraldehyde 3-phosphate (R01068, EC 4.1.2.13). Catalysed by fructose-bisphosphate aldolase, class I: ALDOA (123844603), ALDOB (123849851), ALDOC (123853558).
Phenylpyruvate => L-Phenylalanine. L-Phenylalanine + 2-Oxoglutarate <=> Phenylpyruvate + L-Glutamate (R00694, EC 2.6.1.1). Catalysed by aspartate aminotransferase, mitochondrial: GOT2 (123855401).
3-(4-Hydroxyphenyl)pyruvate => L-Tyrosine. L-Tyrosine + 2-Oxoglutarate <=> 3-(4-Hydroxyphenyl)pyruvate + L-Glutamate (R00734, EC 2.6.1.1). Catalysed by aspartate aminotransferase, mitochondrial: GOT2.
L-Serine + L-Homocysteine => L-Cystathionine. L-Serine + L-Homocysteine <=> L-Cystathionine + H2O (R01290, EC 4.2.1.22). Catalysed by cystathionine beta-synthase: CBS (123840937).
D-Ribose 5-phosphate => 5-Phospho-alpha-D-ribose 1-diphosphate. ATP + D-Ribose 5-phosphate <=> AMP + 5-Phospho-alpha-D-ribose 1-diphosphate (R01049, EC 2.7.6.1). Catalysed by ribose-phosphate pyrophosphokinase: PRPS1L1 (123835978), PRPS2 (123844316), PRPS1 (123848592).
Pyruvate => Oxaloacetate. ATP + Pyruvate + HCO3- <=> ADP + Orthophosphate + Oxaloacetate (R00344, EC 6.4.1.1). Catalysed by pyruvate carboxylase: PC (123856911).
L-Aspartate <=> Oxaloacetate. L-Aspartate + 2-Oxoglutarate <=> Oxaloacetate + L-Glutamate (R00355, EC 2.6.1.1). Catalysed by aspartate aminotransferase, mitochondrial: GOT2.
L-Aspartate => L-Asparagine. ATP + L-Aspartate + L-Glutamine + H2O <=> AMP + Diphosphate + L-Asparagine + L-Glutamate (R00578, EC 6.3.5.4). Catalysed by asparagine synthase (glutamine-hydrolysing): ASNS (123835544).
L-Glutamate => L-Glutamine. ATP + L-Glutamate + Ammonia <=> ADP + Orthophosphate + L-Glutamine (R00253, EC 6.3.1.2). Catalysed by glutamine synthetase: GLUL (123846145).
L-Threonine <=> Glycine. L-Threonine <=> Glycine + Acetaldehyde (R00751, EC 4.1.2.48). Catalysed by threonine aldolase: 123853712.
Glycine <=> L-Serine. 5,10-Methylenetetrahydrofolate + Glycine + H2O <=> Tetrahydrofolate + L-Serine (R00945, EC 2.1.2.1). Catalysed by glycine hydroxymethyltransferase: SHMT2 (123843606), SHMT1 (123854464).
L-Serine => Pyruvate. L-Serine <=> Pyruvate + Ammonia (R00220, EC 4.3.1.17, 4.3.1.19). Catalysed by L-serine/L-threonine ammonia-lyase: SDSL, SDS.
(S)-1-Pyrroline-5-carboxylate => L-Proline. L-Proline + NAD+ <=> (S)-1-Pyrroline-5-carboxylate + NADH + H+ (R01248, EC 1.5.1.2). Catalysed by pyrroline-5-carboxylate reductase: PYCR2, 123853654, PYCR3.
L-Leucine <=> 4-Methyl-2-oxopentanoate. L-Leucine + 2-Oxoglutarate <=> 4-Methyl-2-oxopentanoate + L-Glutamate (R01090, EC 2.6.1.42). Catalysed by branched-chain amino acid aminotransferase: BCAT1, BCAT2.

[Modules complete in this genome]
Urea cycle (M00029)
Citrate cycle, first carbon oxidation, oxaloacetate => 2-oxoglutarate (M00010)
PRPP biosynthesis, ribose-5P => PRPP (M00005)
Pentose phosphate pathway, non-oxidative phase, fructose-6P => ribose-5P (M00007)
Proline biosynthesis, glutamate => proline (M00015)
Arginine biosynthesis, ornithine => arginine (M00844)
